Cholesterol metabolism in Bifidobacterium pseudolongum subsp. Pseudolongum DSM 20099
Subsystem of AGORA 1.03 Bifidobacterium pseudolongum subsp. Pseudolongum DSM 20099, a genome-scale metabolic model of Bifidobacterium pseudolongum subsp. Pseudolongum DSM 20099. It holds 4 reactions and 2 genes.

1. Dimethylallyltranstransferase (DMATT), EC 2.5.1.1
   Dimethylallyl diphosphate + Isopentenyl diphosphate => Geranyl diphosphate + Diphosphate  (cytosol)
   Genes: g.239965.CDS.10 and g.239965.CDS.10 and unknown gene and g.239965.CDS.10

2. Geranyltranstransferase (GRTT), EC 2.5.1.10
   Geranyl diphosphate + Isopentenyl diphosphate => Farnesyl diphosphate + Diphosphate  (cytosol)
   Genes: (g.239965.CDS.10 and unknown gene and g.239965.CDS.10 and g.239965.CDS.10) or g.239965.CDS.10

3. Farnesyltranstransferase (FRTT), EC 2.5.1.29
   Farnesyl diphosphate + Isopentenyl diphosphate => 2-trans,6-trans,10-trans-geranylgeranyl diphosphate(3-) + Diphosphate  (cytosol)
   Genes: g.239965.CDS.10

4. Farnesyltranstransferase (Trans, Trans, Cis-Geranylgeranyl Diphosphate-Generating) (FT), EC 2.5.1.-
   Farnesyl diphosphate + Isopentenyl diphosphate => Diphosphate + trans,trans,cis-Geranylgeranyl diphosphate  (cytosol)
   Genes: g.239965.CDS.448

Genes: g.239965.CDS.10, g.239965.CDS.448